maranas_iVS941_09292015.sbml3 (dengxiao01/model_contorl): Transport, Inner Membrane
Organism: Methanosarcina acetivorans C2A
5 reactions and 2 genes.
The model file names no subsystems; reactions are grouped by the subsystem or pathway that their identifiers have in BiGG, VMH, KEGG or MetaCyc, so a group may be only a fragment of its pathway.

1. mnxr151629c2c3
   PMF [extracellular region] + 4-hydroxyphenylacetate [extracellular region] <-> PMF [cytoplasm] + 4-hydroxyphenylacetate [cytoplasm]

2. mnxr95429c2c3
   PMF [extracellular region] + acetate [extracellular region] <-> PMF [cytoplasm] + acetate [cytoplasm]

3. mnxr97975c2c3
   PMF [extracellular region] + ethanolamine [extracellular region] <-> PMF [cytoplasm] + ethanolamine [cytoplasm]
   Genes: MA_RS00750

4. mnxr96952c3c2, EC 3.6.3.4
   ATP [cytoplasm] + Cu(2+) [extracellular region] + H2O [cytoplasm] -> H(+) [cytoplasm] + ADP [cytoplasm] + Cu(2+) [cytoplasm] + phosphate [cytoplasm]
   Genes: MA_RS20865

Boundary reactions, extracellular region, leaves the system: Mn(2+).